Pathway: Nucleotide metabolism - Gryllotalpicola protaetiae
KEGG pathway gry01232
Organism: Gryllotalpicola protaetiae (Prokaryotes > Bacteria > Actinomycetota > Gryllotalpicola)
The steps and any description are KEGG's general ones. This genome's genes are matched to them by orthology.
Only part of this genome's gene assignments is listed here.
Class: Pathway map

Adenine ribonucleotide biosynthesis, IMP => ADP,ATP (module M00049, complete in this genome):
(1) IMP => N6-(1,2-Dicarboxyethyl)-AMP. GTP + IMP + L-Aspartate <=> GDP + Orthophosphate + N6-(1,2-Dicarboxyethyl)-AMP (R01135, EC 6.3.4.4). Catalysed by adenylosuccinate synthase: D7I44_06750.
(2) N6-(1,2-Dicarboxyethyl)-AMP => AMP. Reaction R01083.
(3) AMP <=> ADP. ATP + AMP <=> 2 ADP (R00127, EC 2.7.4.3). Catalysed by adenylate kinase: D7I44_05145.
(4) ADP <=> ATP. Reaction R00331.

Further reactions:
IMP => Inosine. IMP + H2O <=> Inosine + Orthophosphate (R01126, EC 3.1.3.5). Catalysed by 5'-nucleotidase: D7I44_06795.
AMP => Adenosine. AMP + H2O <=> Adenosine + Orthophosphate (R00183, EC 3.1.3.5). Catalysed by 5'-nucleotidase: D7I44_06795.
GMP => Guanosine. GMP + H2O <=> Guanosine + Orthophosphate (R01227, EC 3.1.3.5). Catalysed by 5'-nucleotidase: D7I44_06795.
Hypoxanthine => IMP. IMP + Diphosphate <=> Hypoxanthine + 5-Phospho-alpha-D-ribose 1-diphosphate (R01132, EC 2.4.2.8). Catalysed by hypoxanthine phosphoribosyltransferase: hpt (D7I44_05985).
dGMP => Deoxyguanosine. dGMP + H2O <=> Deoxyguanosine + Orthophosphate (R01968, EC 3.1.3.5). Catalysed by 5'-nucleotidase: D7I44_06795.
Guanine => GMP. GMP + Diphosphate <=> Guanine + 5-Phospho-alpha-D-ribose 1-diphosphate (R01229, EC 2.4.2.8). Catalysed by hypoxanthine phosphoribosyltransferase: hpt.
Cytosine => Uracil. Cytosine + H2O <=> Uracil + Ammonia (R00974, EC 3.5.4.1). Catalysed by cytosine/creatinine deaminase: D7I44_16640.
Uracil => UMP. UMP + Diphosphate <=> Uracil + 5-Phospho-alpha-D-ribose 1-diphosphate (R00966, EC 2.4.2.9). Catalysed by pyrimidine operon attenuation protein / uracil phosphoribosyltransferase: pyrR (D7I44_16340).
UMP => Uridine. UMP + H2O <=> Uridine + Orthophosphate (R00963, EC 3.1.3.5). Catalysed by 5'-nucleotidase: D7I44_06795.
Uridine => Uracil. Uridine + H2O <=> Uracil + D-Ribose (R01080, EC 3.2.2.3). Catalysed by inosine/uridine nucleosidase: D7I44_03540.
Uridine <=> Uracil. Uridine + Orthophosphate <=> Uracil + alpha-D-Ribose 1-phosphate (R01876, EC 2.4.2.3). Catalysed by uridine phosphorylase: D7I44_04165.
CMP => Cytidine. CMP + H2O <=> Cytidine + Orthophosphate (R00511, EC 3.1.3.5). Catalysed by 5'-nucleotidase: D7I44_06795.
CMP <=> CDP. ATP + CMP <=> ADP + CDP (R00512, EC 2.7.4.25). Catalysed by CMP/dCMP kinase: cmk (D7I44_14290).
dUMP => Deoxyuridine. dUMP + H2O <=> Deoxyuridine + Orthophosphate (R02102, EC 3.1.3.5). Catalysed by 5'-nucleotidase: D7I44_06795.
Deoxyuridine => dUMP. ATP + Deoxyuridine <=> ADP + dUMP (R02099, EC 2.7.1.21). Catalysed by thymidine kinase: D7I44_11900.
dCMP => Deoxycytidine. dCMP + H2O <=> Deoxycytidine + Orthophosphate (R01664, EC 3.1.3.5). Catalysed by 5'-nucleotidase: D7I44_06795.
dCMP <=> dCDP. ATP + dCMP <=> ADP + dCDP (R01665, EC 2.7.4.25). Catalysed by CMP/dCMP kinase: cmk.
dTMP => Thymidine. dTMP + H2O <=> Thymidine + Orthophosphate (R01569, EC 3.1.3.5). Catalysed by 5'-nucleotidase: D7I44_06795.
Thymidine => dTMP. ATP + Thymidine <=> ADP + dTMP (R01567, EC 2.7.1.21). Catalysed by thymidine kinase: D7I44_11900.
Thymidine <=> Thymine. Thymidine + Orthophosphate <=> Thymine + 2-Deoxy-D-ribose 1-phosphate (R01570, EC 2.4.2.4). Catalysed by thymidine phosphorylase: D7I44_12395.
Inosine => Hypoxanthine. Inosine + H2O <=> Hypoxanthine + D-Ribose (R01770, EC 3.2.2.2). Catalysed by inosine/uridine nucleosidase: D7I44_03540.
Xanthine => Xanthosine 5'-phosphate. Xanthosine 5'-phosphate + Diphosphate <=> Xanthine + 5-Phospho-alpha-D-ribose 1-diphosphate (R02142, EC 2.4.2.8). Catalysed by hypoxanthine phosphoribosyltransferase: hpt.
Xanthosine 5'-phosphate => Xanthosine. Xanthosine 5'-phosphate + H2O <=> Xanthosine + Orthophosphate (R02719, EC 3.1.3.5). Catalysed by 5'-nucleotidase: D7I44_06795.
XTP => Xanthosine 5'-phosphate. XTP + H2O <=> Xanthosine 5'-phosphate + Diphosphate (R02720, EC 3.6.1.66). Catalysed by XTP/dITP diphosphohydrolase: rdgB (D7I44_02235).
dITP => 2'-Deoxyinosine 5'-phosphate. dITP + H2O <=> 2'-Deoxyinosine 5'-phosphate + Diphosphate (R03531, EC 3.6.1.66). Catalysed by XTP/dITP diphosphohydrolase: rdgB.
2'-Deoxyinosine 5'-phosphate => Deoxyinosine. 2'-Deoxyinosine 5'-phosphate + H2O <=> Deoxyinosine + Orthophosphate (R12958, EC 3.1.3.5). Catalysed by 5'-nucleotidase: D7I44_06795.
dAMP <=> dADP. ATP + dAMP <=> ADP + dADP (R01547, EC 2.7.4.3). Catalysed by adenylate kinase: D7I44_05145.
dAMP => Deoxyadenosine. dAMP + H2O <=> Deoxyadenosine + Orthophosphate (R02088, EC 3.1.3.5). Catalysed by 5'-nucleotidase: D7I44_06795.

Modules complete in this genome:
Adenine ribonucleotide biosynthesis, IMP => ADP,ATP (M00049)
